One subsystem of 28088.5 (emmamglass/ProbioticsAndWomensHealth), a genome-scale metabolic model of Legionella wadsworthii: 12 reactions and 12 genes.
The model file names no subsystems; reactions are grouped by the subsystem or pathway that their identifiers have in BiGG, VMH, KEGG or MetaCyc, so a group may be only a fragment of its pathway.
The model names genes by KEGG entries, such as lcj:NCTC11976_03294. These are probably homologs, not this organism's own genes.

1. 5-Formyltetrahydrofolate Cyclo-Ligase, EC 6.3.3.2
   5-Formyltetrahydrofolate + ATP → 5-10-Methenyltetrahydrofolate + ADP + Phosphate  (cytosol)
   Genes: lcj:NCTC11976_03294

2. N2-Formyl-N1-(5-phospho-D-ribosyl)glycinamide formyltransferase, EC 2.1.2.2
   N-Formyl-GAR + 2 H+ + Tetrahydrofolate ⇌ GAR + H2O + 5-10-Methenyltetrahydrofolate  (cytosol)
   Genes: llo:LLO_3280

3. Methenyltetrahydrofolate Cyclohydrolase, EC 3.5.4.9
   H+ + 10-Formyltetrahydrofolate ⇌ H2O + 5-10-Methenyltetrahydrofolate  (cytosol)
   Genes: lcj:NCTC11976_01965

4. Methylenetetrahydrofolate Dehydrogenase (Nadp+), EC 1.5.1.5
   NADPH + 5-10-Methenyltetrahydrofolate ⇌ NADP + 5-10-Methylenetetrahydrofolate  (cytosol)
   Genes: lcj:NCTC11976_01965

5. RXN-6321, EC 2.1.2.10
   H+ + 5-Formyltetrahydrofolate → H2O + 5-10-Methenyltetrahydrofolate  (cytosol)
   Genes: lcj:NCTC11976_00521 or pcay:FRD00_13045

6. 10-Formyltetrahydrofolate:L-methionyl-tRNA N-formyltransferase, EC 2.1.2.9
   L-Methionyl-tRNA + 10-Formyltetrahydrofolate ⇌ N-Formylmethionyl-tRNA + H+ + Tetrahydrofolate  (cytosol)
   Genes: lsh:CAB17_07385 or exm:U719_10860 or ean:Eab7_1776

7. 5,6,7,8-Tetrahydrofolate:Nadp+ Oxidoreductase, EC 1.5.1.3
   Folate + 2 NADPH + 2 H+ ⇌ 2 NADP + Tetrahydrofolate  (cytosol)
   Genes: this:HZT40_08735 or dat:HRM2_08780 or lcj:NCTC11976_01071

8. 5,6,7,8-tetrahydrofolate:NADP+ oxidoreductase, EC 1.5.1.3
   NADP + Tetrahydrofolate ⇌ NADPH + H+ + Dihydrofolate  (cytosol)
   Genes: this:HZT40_08735 or dat:HRM2_08780 or idt:C5610_07645 or lcj:NCTC11976_01071

9. Dihydrofolate:NAD+ oxidoreductase, EC 1.5.1.3
   NAD + Dihydrofolate ⇌ NADH + H+ + Folate  (cytosol)
   Genes: this:HZT40_08735 or dat:HRM2_08780 or lcj:NCTC11976_01071

10. 5,6,7,8-Tetrahydrofolate:NAD+ oxidoreductase, EC 1.5.1.3
   2 NAD + Tetrahydrofolate ⇌ 2 NADH + 2 H+ + Folate  (cytosol)
   Genes: this:HZT40_08735 or dat:HRM2_08780 or lcj:NCTC11976_01071

11. Dihydrofolate:NADP+ oxidoreductase, EC 1.5.1.3
   NADP + Dihydrofolate ⇌ NADPH + H+ + Folate  (cytosol)
   Genes: this:HZT40_08735 or dat:HRM2_08780 or lcj:NCTC11976_01071

12. 5,6,7,8-Tetrahydrofolate:NAD+ oxidoreductase, EC 1.5.1.3
   NADH + H+ + Dihydrofolate ⇌ NAD + Tetrahydrofolate  (cytosol)
   Genes: this:HZT40_08735 or dat:HRM2_08780 or idt:C5610_07645 or lcj:NCTC11976_01071

Genes: lcj:NCTC11976_03294, llo:LLO_3280, lcj:NCTC11976_00521, pcay:FRD00_13045, lsh:CAB17_07385, exm:U719_10860, ean:Eab7_1776, this:HZT40_08735, dat:HRM2_08780, lcj:NCTC11976_01071, idt:C5610_07645, lcj:NCTC11976_01965

Subsystem: One carbon pool by folate